Cardiolipin Biosynthesis CL(15:0/18:0/25:0/a-25:0) (SMP0662355)

Organism: Rattus norvegicus
Category: Metabolite Pathway / Metabolic
Propagated by homology from SMP0221839

Summary:
Cardiolipin (CL) is an important component of the inner mitochondrial membrane where it constitutes about 20% of the total lipid composition. It is essential for the optimal function of numerous enzymes that are involved in mitochondrial energy metabolism (Wikipedia). Cardiolipin biosynthesis occurs mainly in the mitochondria, but there also exists an alternative synthesis route for CDP-diacylglycerol that takes place in the endoplasmic reticulum. This second route may supplement this pathway. All membrane-localized enzymes are coloured dark green in the image. First, dihydroxyacetone phosphate (or glycerone phosphate) from glycolysis is used by the cytosolic enzyme glycerol-3-phosphate dehydrogenase [NAD(+)] to synthesize sn-glycerol 3-phosphate. Second, the mitochondrial outer membrane enzyme glycerol-3-phosphate acyltransferase esterifies an acyl-group to the sn-1 position of sn-glycerol 3-phosphate to form 1-acyl-sn-glycerol 3-phosphate (lysophosphatidic acid or LPA). Third, the enzyme 1-acyl-sn-glycerol-3-phosphate acyltransferase converts LPA into phosphatidic acid (PA or 1,2-diacyl-sn-glycerol 3-phosphate) by esterifying an acyl-group to the sn-2 position of the glycerol backbone. PA is then transferred to the inner mitochondrial membrane to continue cardiolipin synthesis. Fourth, magnesium-dependent phosphatidate cytidylyltransferase catalyzes the conversion of PA into CDP-diacylglycerol. Fifth, CDP-diacylglycerol--glycerol-3-phosphate 3-phosphatidyltransferase synthesizes phosphatidylglycerophosphate (PGP). Sixth, phosphatidylglycerophosphatase and protein-tyrosine phosphatase dephosphorylates PGP to form phosphatidylglycerol (PG). Last, cardiolipin synthase catalyzes the synthesis of cardiolipin by transferring a phosphatidyl group from a second CDP-diacylglycerol to PG. It requires a divalent metal cation cofactor.

References:
PMID 15057822, PMID 22673903, PMID 15489334, PMID 15632090